Metabolic pathways - Pseudoalteromonas agarivorans (part 3 of 8)
KEGG pathway paga01100
Organism: Pseudoalteromonas agarivorans (Prokaryotes > Bacteria > other Gammaproteobacteria > Pseudoalteromonas)
Derived from the reference map by orthology, which does not show that the pathway is active here.

Shikimate pathway, phosphoenolpyruvate + erythrose-4P => chorismate (module M00022, complete in this genome):
Step 1: Phosphoenolpyruvate + D-Erythrose 4-phosphate <=> 2-Dehydro-3-deoxy-D-arabino-heptonate 7-phosphate. Phosphoenolpyruvate + D-Erythrose 4-phosphate + H2O <=> 2-Dehydro-3-deoxy-D-arabino-heptonate 7-phosphate + Orthophosphate (R01826, EC 2.5.1.54). Catalysed by 3-deoxy-7-phosphoheptulonate synthase: aroF (PAGA_b0960).
Step 2: 2-Dehydro-3-deoxy-D-arabino-heptonate 7-phosphate <=> 3-Dehydroquinate. 2-Dehydro-3-deoxy-D-arabino-heptonate 7-phosphate <=> 3-Dehydroquinate + Orthophosphate (R03083, EC 4.2.3.4). Catalysed by 3-dehydroquinate synthase: aroB (PAGA_a0380).
Step 3: 3-Dehydroquinate <=> 3-Dehydroshikimate. 3-Dehydroquinate <=> 3-Dehydroshikimate + H2O (R03084, EC 4.2.1.10). Catalysed by 3-dehydroquinate dehydratase II: aroQ (PAGA_a3573).
Step 4: 3-Dehydroshikimate <=> Shikimate. Shikimate + NADP+ <=> 3-Dehydroshikimate + NADPH + H+ (R02413, EC 1.1.1.25). Catalysed by shikimate dehydrogenase: aroE (PAGA_a0039).
Step 5: Shikimate <=> Shikimate 3-phosphate. ATP + Shikimate <=> ADP + Shikimate 3-phosphate (R02412, EC 2.7.1.71). Catalysed by shikimate kinase: aroK (PAGA_a0379).
Step 6: Shikimate 3-phosphate <=> 5-O-(1-Carboxyvinyl)-3-phosphoshikimate. Phosphoenolpyruvate + Shikimate 3-phosphate <=> Orthophosphate + 5-O-(1-Carboxyvinyl)-3-phosphoshikimate (R03460, EC 2.5.1.19). Catalysed by 3-phosphoshikimate 1-carboxyvinyltransferase: aroA (PAGA_a2105).
Step 7: 5-O-(1-Carboxyvinyl)-3-phosphoshikimate <=> Chorismate. 5-O-(1-Carboxyvinyl)-3-phosphoshikimate <=> Chorismate + Orthophosphate (R01714, EC 4.2.3.5). Catalysed by chorismate synthase: aroC (PAGA_a2644).

Pyridoxal phosphate biosynthesis, erythrose-4P => pyridoxal-P (module M00124, complete in this genome):
Step 1: D-Erythrose 4-phosphate <=> 4-Phospho-D-erythronate. D-Erythrose 4-phosphate + NAD+ + H2O <=> 4-Phospho-D-erythronate + NADH + H+ (R01825, EC 1.2.1.72). Catalysed by D-erythrose 4-phosphate dehydrogenase: epd (PAGA_a0756).
Step 2: 4-Phospho-D-erythronate <=> 2-Oxo-3-hydroxy-4-phosphobutanoate. 4-Phospho-D-erythronate + NAD+ <=> 2-Oxo-3-hydroxy-4-phosphobutanoate + NADH + H+ (R04210, EC 1.1.1.290). Catalysed by erythronate-4-phosphate dehydrogenase: pdxB (PAGA_a1221).
Step 3: 2-Oxo-3-hydroxy-4-phosphobutanoate <=> O-Phospho-4-hydroxy-L-threonine. O-Phospho-4-hydroxy-L-threonine + 2-Oxoglutarate <=> 2-Oxo-3-hydroxy-4-phosphobutanoate + L-Glutamate (R05085, EC 2.6.1.52). Catalysed by phosphoserine aminotransferase: serC (PAGA_a2106).
Step 4: O-Phospho-4-hydroxy-L-threonine <=> 2-Amino-3-oxo-4-phosphonooxybutyrate. O-Phospho-4-hydroxy-L-threonine + NAD+ <=> 2-Amino-3-oxo-4-phosphonooxybutyrate + NADH + H+ (R05681, EC 1.1.1.262). Catalysed by 4-hydroxythreonine-4-phosphate dehydrogenase: pdxA (PAGA_a0603).
Step 5: 2-Amino-3-oxo-4-phosphonooxybutyrate <=> 3-Amino-2-oxopropyl phosphate. 2-Amino-3-oxo-4-phosphonooxybutyrate <=> 3-Amino-2-oxopropyl phosphate + CO2 (R07406, EC 1.1.1.262). Catalysed by 4-hydroxythreonine-4-phosphate dehydrogenase: pdxA.
Step 6: 3-Amino-2-oxopropyl phosphate <=> Pyridoxine phosphate. 3-Amino-2-oxopropyl phosphate + 1-Deoxy-D-xylulose 5-phosphate <=> Pyridoxine phosphate + Orthophosphate + 2 H2O (R05838, EC 2.6.99.2). Catalysed by pyridoxine 5-phosphate synthase: pdxJ (PAGA_a0946).
Step 7: Pyridoxine phosphate <=> Pyridoxal phosphate. Pyridoxine phosphate + Oxygen <=> Hydrogen peroxide + Pyridoxal phosphate (R00278, EC 1.4.3.5). Catalysed by pyridoxamine 5'-phosphate oxidase: pdxH (PAGA_a0840).

UDP-MurNAc biosynthesis, Fru-6P => UDP-MurNAc (module M00995, complete in this genome):
Step 1: D-Fructose 6-phosphate <=> D-Glucosamine 6-phosphate. L-Glutamine + D-Fructose 6-phosphate <=> L-Glutamate + D-Glucosamine 6-phosphate (R00768, EC 2.6.1.16). Catalysed by glutamine---fructose-6-phosphate transaminase (isomerizing): glmS (PAGA_a3893).
Step 2: D-Glucosamine 6-phosphate <=> alpha-D-Glucosamine 1-phosphate. alpha-D-Glucosamine 1-phosphate <=> D-Glucosamine 6-phosphate (R02060, EC 5.4.2.10). Catalysed by phosphoglucosamine mutase: glmM (PAGA_a0525), glmM (PAGA_a2716).
Step 3: alpha-D-Glucosamine 1-phosphate <=> N-Acetyl-alpha-D-glucosamine 1-phosphate. Acetyl-CoA + alpha-D-Glucosamine 1-phosphate <=> CoA + N-Acetyl-alpha-D-glucosamine 1-phosphate (R05332, EC 2.3.1.157). Catalysed by bifunctional UDP-N-acetylglucosamine pyrophosphorylase / glucosamine-1-phosphate N-acetyltransferase: glmU (PAGA_a3901).
Step 4: N-Acetyl-alpha-D-glucosamine 1-phosphate <=> UDP-N-acetyl-alpha-D-glucosamine. UTP + N-Acetyl-alpha-D-glucosamine 1-phosphate <=> Diphosphate + UDP-N-acetyl-alpha-D-glucosamine (R00416, EC 2.7.7.23). Catalysed by bifunctional UDP-N-acetylglucosamine pyrophosphorylase / glucosamine-1-phosphate N-acetyltransferase: glmU.
Step 5: UDP-N-acetyl-alpha-D-glucosamine <=> UDP-N-acetyl-3-(1-carboxyvinyl)-D-glucosamine. Phosphoenolpyruvate + UDP-N-acetyl-alpha-D-glucosamine <=> UDP-N-acetyl-3-(1-carboxyvinyl)-D-glucosamine + Orthophosphate (R00660, EC 2.5.1.7). Catalysed by UDP-N-acetylglucosamine 1-carboxyvinyltransferase: murA (PAGA_a3344).
Step 6: UDP-N-acetyl-3-(1-carboxyvinyl)-D-glucosamine <=> UDP-N-acetylmuramate. UDP-N-acetylmuramate + NAD+ <=> UDP-N-acetyl-3-(1-carboxyvinyl)-D-glucosamine + NADH + H+ (R03191, EC 1.3.1.98). Catalysed by UDP-N-acetylmuramate dehydrogenase: murB (PAGA_a3790). Alternatively: UDP-N-acetylmuramate + NADP+ <=> UDP-N-acetyl-3-(1-carboxyvinyl)-D-glucosamine + NADPH + H+ (R03192, EC 1.3.1.98). Catalysed by UDP-N-acetylmuramate dehydrogenase: murB.

Tryptophan biosynthesis, chorismate => tryptophan (module M00023, complete in this genome):
Step 1: Chorismate <=> Anthranilate. Chorismate + Ammonia <=> Anthranilate + Pyruvate + H2O (R00985, EC 4.1.3.27). Catalysed by anthranilate synthase component I: trpE (PAGA_a1667); anthranilate synthase component II: pabA (PAGA_a0271), trpG (PAGA_a1666); anthranilate synthase/phosphoribosyltransferase: trpD (PAGA_a1665). Alternatively: Chorismate + L-Glutamine <=> Anthranilate + Pyruvate + L-Glutamate (R00986, EC 4.1.3.27). Catalysed by anthranilate synthase component I: trpE; anthranilate synthase component II: pabA, trpG; anthranilate synthase/phosphoribosyltransferase: trpD.
Step 2: Anthranilate <=> N-(5-Phospho-D-ribosyl)anthranilate. N-(5-Phospho-D-ribosyl)anthranilate + Diphosphate <=> Anthranilate + 5-Phospho-alpha-D-ribose 1-diphosphate (R01073, EC 2.4.2.18). Catalysed by anthranilate synthase/phosphoribosyltransferase: trpD.
Step 3: N-(5-Phospho-D-ribosyl)anthranilate <=> 1-(2-Carboxyphenylamino)-1-deoxy-D-ribulose 5-phosphate (R03509, EC 5.3.1.24). Catalysed by indole-3-glycerol phosphate synthase / phosphoribosylanthranilate isomerase: trpCF (PAGA_a1664).
Step 4: 1-(2-Carboxyphenylamino)-1-deoxy-D-ribulose 5-phosphate <=> Indoleglycerol phosphate. 1-(2-Carboxyphenylamino)-1-deoxy-D-ribulose 5-phosphate <=> Indoleglycerol phosphate + CO2 + H2O (R03508, EC 4.1.1.48). Catalysed by indole-3-glycerol phosphate synthase / phosphoribosylanthranilate isomerase: trpCF.
Step 5: Indoleglycerol phosphate <=> L-Tryptophan. L-Serine + Indoleglycerol phosphate <=> L-Tryptophan + D-Glyceraldehyde 3-phosphate + H2O (R02722, EC 4.2.1.20). Catalysed by tryptophan synthase alpha chain: trpA (PAGA_a1662); tryptophan synthase beta chain: trpB (PAGA_a1663).

Glyoxylate cycle (module M00012, complete in this genome):
Step 1: Acetyl-CoA + Oxaloacetate <=> Citrate. Reaction R00351 (gltA, prpC), as in step 1 of module M00009.
Step 2: Citrate <=> cis-Aconitate. Reaction R01325 (acnB, acnA), as in step 2 of module M00009.
Step 3: cis-Aconitate <=> Isocitrate. Reaction R01900 (acnB, acnA), as in step 2 of module M00009.
Step 4: Isocitrate <=> Glyoxylate. Isocitrate <=> Succinate + Glyoxylate (R00479, EC 4.1.3.1). Catalysed by isocitrate/methylisocitrate lyase: aceA.
Step 5: Acetyl-CoA + Glyoxylate <=> (S)-Malate. (S)-Malate + CoA <=> Acetyl-CoA + H2O + Glyoxylate (R00472, EC 2.3.3.9). Catalysed by malate synthase: aceB (PAGA_b0124).
Step 6: (S)-Malate <=> Oxaloacetate. Reaction R00342 (mdh), as in step 10 of module M00009.

Adenine ribonucleotide degradation, AMP => Urate (module M00958, complete in this genome):
Step 1: AMP <=> IMP. Reaction R00181. No gene is listed for this step.
Step 2: IMP <=> Inosine. IMP + H2O <=> Inosine + Orthophosphate (R01126, EC 3.1.3.5, 3.1.3.-). Catalysed by 5'-nucleotidase: PAGA_a1949; 5'/3'-nucleotidase: surE (PAGA_a0878); 5'-nucleotidase / UDP-sugar diphosphatase: PAGA_a1156, ushA (PAGA_b0676); GMP/IMP 5'-nucleotidase: PAGA_a0158.
Step 3: From the substrate of step 1: AMP <=> Adenosine. AMP + H2O <=> Adenosine + Orthophosphate (R00183, EC 3.1.3.5). Catalysed by 5'-nucleotidase: PAGA_a1949; 5'/3'-nucleotidase: surE; 5'-nucleotidase / UDP-sugar diphosphatase: PAGA_a1156, ushA.
Step 4: Adenosine <=> Inosine. Adenosine + H2O <=> Inosine + Ammonia (R01560, EC 3.5.4.4). Catalysed by adenosine deaminase: add (PAGA_a0128); purine-nucleoside/S-methyl-5'-thioadenosine phosphorylase / adenosine deaminase: yfiH (PAGA_a2696).
Step 5: Inosine <=> Hypoxanthine. Inosine + Orthophosphate <=> Hypoxanthine + alpha-D-Ribose 1-phosphate (R01863, EC 2.4.2.1). Catalysed by purine-nucleoside phosphorylase: deoD (PAGA_b0139); purine-nucleoside/S-methyl-5'-thioadenosine phosphorylase / adenosine deaminase: yfiH; purine/pyrimidine-nucleoside phosphorylase: PAGA_a0859.
Step 6: Hypoxanthine <=> Xanthine. Hypoxanthine + NAD+ + H2O <=> Xanthine + NADH + H+ (R01768, EC 1.17.1.4). Catalysed by xanthine dehydrogenase small subunit: xdhA (PAGA_b0372); xanthine dehydrogenase large subunit: xdhB (PAGA_b0371).
Step 7: Xanthine <=> Urate. Xanthine + NAD+ + H2O <=> Urate + NADH + H+ (R02103, EC 1.17.1.4). Catalysed by xanthine dehydrogenase small subunit: xdhA; xanthine dehydrogenase large subunit: xdhB.

Ornithine biosynthesis, glutamate => ornithine (module M00028, complete in this genome):
Step 1: L-Glutamate <=> N-Acetyl-L-glutamate. Acetyl-CoA + L-Glutamate <=> CoA + N-Acetyl-L-glutamate (R00259, EC 2.3.1.1). Catalysed by argininosuccinate lyase / amino-acid N-acetyltransferase: argHA (PAGA_a2925).
Step 2: N-Acetyl-L-glutamate <=> N-Acetyl-L-glutamate 5-phosphate. ATP + N-Acetyl-L-glutamate <=> ADP + N-Acetyl-L-glutamate 5-phosphate (R02649, EC 2.7.2.8). Catalysed by acetylglutamate kinase: argB (PAGA_a2928).
Step 3: N-Acetyl-L-glutamate 5-phosphate <=> N-Acetyl-L-glutamate 5-semialdehyde. N-Acetyl-L-glutamate 5-semialdehyde + Orthophosphate + NADP+ <=> N-Acetyl-L-glutamate 5-phosphate + NADPH + H+ (R03443, EC 1.2.1.38). Catalysed by N-acetyl-gamma-glutamyl-phosphate reductase: argC (PAGA_a2929).
Step 4: N-Acetyl-L-glutamate 5-semialdehyde <=> N-Acetylornithine. N-Acetylornithine + 2-Oxoglutarate <=> N-Acetyl-L-glutamate 5-semialdehyde + L-Glutamate (R02283, EC 2.6.1.11). Catalysed by acetylornithine/N-succinyldiaminopimelate aminotransferase: argD.
Step 5: N-Acetylornithine <=> L-Ornithine. N-Acetylornithine + H2O <=> Acetate + L-Ornithine (R00669, EC 3.5.1.16). Catalysed by acetylornithine deacetylase: argE (PAGA_a2930).

Pyrimidine ribonucleotide biosynthesis, UMP => UDP/UTP,CDP/CTP (module M00052, complete in this genome):
Step 1: UMP <=> UDP. ATP + UMP <=> ADP + UDP (R00158, EC 2.7.4.22). Catalysed by uridylate kinase: pyrH (PAGA_a1275).
Step 2: UDP <=> UTP. ATP + UDP <=> ADP + UTP (R00156, EC 2.7.4.6). Catalysed by nucleoside-diphosphate kinase: ndk.
Step 3: UTP <=> CTP. ATP + UTP + Ammonia <=> ADP + Orthophosphate + CTP (R00571, EC 6.3.4.2). Catalysed by CTP synthase: pyrG (PAGA_a0952). Alternatively: ATP + UTP + L-Glutamine + H2O <=> ADP + Orthophosphate + CTP + L-Glutamate (R00573, EC 6.3.4.2). Catalysed by CTP synthase: pyrG.
Step 4: CTP <=> CDP. ATP + CDP <=> ADP + CTP (R00570, EC 2.7.4.6). Catalysed by nucleoside-diphosphate kinase: ndk.

NAD biosynthesis, aspartate => quinolinate => NAD (module M00115, complete in this genome):
Step 1: L-Aspartate <=> Iminoaspartate. L-Aspartate + Oxygen <=> Iminoaspartate + Hydrogen peroxide (R00481, EC 1.4.3.16). Catalysed by L-aspartate oxidase: nadB (PAGA_a0935).
Step 2: Iminoaspartate <=> Quinolinate. Quinolinate + 2 H2O + Orthophosphate <=> Iminoaspartate + Glycerone phosphate (R04292, EC 2.5.1.72). Catalysed by quinolinate synthase: nadA (PAGA_a2379).
Step 3: Quinolinate <=> Nicotinate D-ribonucleotide. Nicotinate D-ribonucleotide + Diphosphate + CO2 <=> Quinolinate + 5-Phospho-alpha-D-ribose 1-diphosphate (R03348, EC 2.4.2.19). Catalysed by nicotinate-nucleotide pyrophosphorylase (carboxylating): nadC (PAGA_a3422).
Step 4: Nicotinate D-ribonucleotide <=> Deamino-NAD+. ATP + Nicotinate D-ribonucleotide <=> Diphosphate + Deamino-NAD+ (R03005, EC 2.7.7.18). Catalysed by nicotinate-nucleotide adenylyltransferase: nadD (PAGA_a2564).
Step 5: Deamino-NAD+ <=> NAD+. ATP + Deamino-NAD+ + Ammonia <=> AMP + Diphosphate + NAD+ (R00189, EC 6.3.1.5). Catalysed by NAD+ synthase: nadE (PAGA_a0095).

Coenzyme A biosynthesis, pantothenate => CoA (module M00120, complete in this genome):
Step 1: Pantothenate <=> D-4'-Phosphopantothenate. ATP + Pantothenate <=> ADP + D-4'-Phosphopantothenate (R03018, EC 2.7.1.33). Catalysed by type III pantothenate kinase: coaX (PAGA_a3788).
Step 2: D-4'-Phosphopantothenate <=> (R)-4'-Phosphopantothenoyl-L-cysteine. CTP + D-4'-Phosphopantothenate + L-Cysteine <=> CMP + Diphosphate + (R)-4'-Phosphopantothenoyl-L-cysteine (R04231, EC 6.3.2.5). Catalysed by phosphopantothenoylcysteine decarboxylase / phosphopantothenate---cysteine ligase: dfp (PAGA_a3371).
Step 3: (R)-4'-Phosphopantothenoyl-L-cysteine <=> Pantetheine 4'-phosphate. (R)-4'-Phosphopantothenoyl-L-cysteine <=> Pantetheine 4'-phosphate + CO2 (R03269, EC 4.1.1.36). Catalysed by phosphopantothenoylcysteine decarboxylase / phosphopantothenate---cysteine ligase: dfp.
Step 4: Pantetheine 4'-phosphate <=> Dephospho-CoA. ATP + Pantetheine 4'-phosphate <=> Diphosphate + Dephospho-CoA (R03035, EC 2.7.7.3). Catalysed by pantetheine-phosphate adenylyltransferase: coaD (PAGA_a2913).
Step 5: Dephospho-CoA <=> CoA. ATP + Dephospho-CoA <=> ADP + CoA (R00130, EC 2.7.1.24). Catalysed by dephospho-CoA kinase: coaE (PAGA_a3428).

Biotin biosynthesis, pimeloyl-ACP/CoA => biotin (module M00123, complete in this genome):
Step 1: Pimeloyl-[acyl-carrier protein] <=> 8-Amino-7-oxononanoate. Pimeloyl-[acyl-carrier protein] + L-Alanine <=> 8-Amino-7-oxononanoate + Acyl-carrier protein + CO2 (R10124, EC 2.3.1.47). Catalysed by 8-amino-7-oxononanoate synthase: bioF (PAGA_a1938).
Step 2: New starting compound: Pimeloyl-CoA <=> 8-Amino-7-oxononanoate. Pimeloyl-CoA + L-Alanine <=> 8-Amino-7-oxononanoate + CoA + CO2 (R03210, EC 2.3.1.47). Catalysed by 8-amino-7-oxononanoate synthase: bioF.
Step 3: 8-Amino-7-oxononanoate <=> 7,8-Diaminononanoate. S-Adenosyl-L-methionine + 8-Amino-7-oxononanoate <=> S-Adenosyl-4-methylthio-2-oxobutanoate + 7,8-Diaminononanoate (R03231, EC 2.6.1.62). Catalysed by adenosylmethionine---8-amino-7-oxononanoate aminotransferase: bioA (PAGA_a1936).
Step 4: 7,8-Diaminononanoate <=> Dethiobiotin. ATP + 7,8-Diaminononanoate + CO2 <=> ADP + Orthophosphate + Dethiobiotin (R03182, EC 6.3.3.3). Catalysed by dethiobiotin synthetase: bioD (PAGA_a1940).
Step 5: Dethiobiotin <=> Biotin. Dethiobiotin + Sulfur donor + 2 S-Adenosyl-L-methionine + 2 e- + 2 H+ <=> Biotin + 2 L-Methionine + 2 5'-Deoxyadenosine (R01078, EC 2.8.1.6). Catalysed by biotin synthase: bioB (PAGA_a1937).

Molybdenum cofactor biosynthesis, GTP => molybdenum cofactor (module M00880, complete in this genome):
Step 1: GTP <=> (8S)-3',8-Cyclo-7,8-dihydroguanosine 5'-triphosphate. GTP + S-Adenosyl-L-methionine + Reduced acceptor <=> (8S)-3',8-Cyclo-7,8-dihydroguanosine 5'-triphosphate + 5'-Deoxyadenosine + L-Methionine + Acceptor (R09394, EC 4.1.99.22). Catalysed by GTP 3',8-cyclase: moaA (PAGA_a2257), moaA (PAGA_b0715).
Step 2: (8S)-3',8-Cyclo-7,8-dihydroguanosine 5'-triphosphate <=> Precursor Z. (8S)-3',8-Cyclo-7,8-dihydroguanosine 5'-triphosphate + H2O <=> Precursor Z + Diphosphate (R11372, EC 4.6.1.17). Catalysed by cyclic pyranopterin monophosphate synthase: moaC (PAGA_a2254).
Step 3: Precursor Z <=> Molybdopterin. Precursor Z + 2 Thiocarboxy-[sulfur-carrier protein] <=> Molybdopterin + 2 Sulfur-carrier protein (R09395, EC 2.8.1.12). Catalysed by molybdopterin synthase catalytic subunit: moaE (PAGA_a2252).
Step 4: Molybdopterin <=> Adenylated molybdopterin. ATP + Molybdopterin <=> Diphosphate + Adenylated molybdopterin (R09726, EC 2.7.7.75). Catalysed by molybdopterin adenylyltransferase: moaB (PAGA_a2255).
Step 5: Adenylated molybdopterin <=> Molybdoenzyme molybdenum cofactor. Adenylated molybdopterin + Molybdate <=> Molybdoenzyme molybdenum cofactor + AMP + H2O (R09735, EC 2.10.1.1). Catalysed by molybdopterin molybdotransferase: moeA (PAGA_a2270).

Adenine ribonucleotide biosynthesis, IMP => ADP,ATP (module M00049, complete in this genome):
Step 1: IMP <=> N6-(1,2-Dicarboxyethyl)-AMP. GTP + IMP + L-Aspartate <=> GDP + Orthophosphate + N6-(1,2-Dicarboxyethyl)-AMP (R01135, EC 6.3.4.4). Catalysed by adenylosuccinate synthase: purA (PAGA_a3561).
Step 2: N6-(1,2-Dicarboxyethyl)-AMP <=> AMP. N6-(1,2-Dicarboxyethyl)-AMP <=> Fumarate + AMP (R01083, EC 4.3.2.2). Catalysed by adenylosuccinate lyase: purB.
Step 3: AMP <=> ADP. ATP + AMP <=> 2 ADP (R00127, EC 2.7.4.3). Catalysed by adenylate kinase: adk (PAGA_a1526).
Step 4: ADP <=> ATP. ATP + NDP <=> ADP + Nucleoside triphosphate (R00331, EC 2.7.4.6). Catalysed by nucleoside-diphosphate kinase: ndk.

Polyamine biosynthesis, arginine => agmatine => putrescine => spermidine (module M00133, complete in this genome):
Step 1: L-Arginine <=> Agmatine. L-Arginine <=> Agmatine + CO2 (R00566, EC 4.1.1.19). Catalysed by arginine decarboxylase: speA (PAGA_a1364), speA (PAGA_a3675).
Step 2: Agmatine <=> Putrescine. Agmatine + H2O <=> Putrescine + Urea (R01157, EC 3.5.3.11). Catalysed by agmatinase: speB (PAGA_a1365), speB (PAGA_b0646).
Step 3: New starting compound: S-Adenosyl-L-methionine <=> S-Adenosylmethioninamine. S-Adenosyl-L-methionine + H+ <=> S-Adenosylmethioninamine + CO2 (R00178, EC 4.1.1.50). Catalysed by S-adenosylmethionine decarboxylase: speD (PAGA_a0280).
Step 4: S-Adenosylmethioninamine + Putrescine <=> Spermidine. S-Adenosylmethioninamine + Putrescine <=> 5'-Methylthioadenosine + Spermidine (R01920, EC 2.5.1.16). Catalysed by spermidine synthase: speE (PAGA_a0048), PAGA_a0217, speE (PAGA_a3676), speE (PAGA_b0074).

CMP-KDO biosynthesis, ribulose-5P => CMP-KDO (module M00063, complete in this genome):
Step 1: D-Ribulose 5-phosphate <=> D-Arabinose 5-phosphate. D-Arabinose 5-phosphate <=> D-Ribulose 5-phosphate (R01530, EC 5.3.1.13). Catalysed by arabinose-5-phosphate isomerase: PAGA_a3352.
Step 2: D-Arabinose 5-phosphate <=> 3-Deoxy-D-manno-octulosonate 8-phosphate. 3-Deoxy-D-manno-octulosonate 8-phosphate + Orthophosphate <=> Phosphoenolpyruvate + D-Arabinose 5-phosphate + H2O (R03254, EC 2.5.1.55). Catalysed by 2-dehydro-3-deoxyphosphooctonate aldolase (KDO 8-P synthase): kdsA (PAGA_a1346).
Step 3: 3-Deoxy-D-manno-octulosonate 8-phosphate <=> 3-Deoxy-D-manno-octulosonate. 3-Deoxy-D-manno-octulosonate 8-phosphate + H2O <=> 3-Deoxy-D-manno-octulosonate + Orthophosphate (R03350, EC 3.1.3.45). Catalysed by 3-deoxy-D-manno-octulosonate 8-phosphate phosphatase (KDO 8-P phosphatase): kdsC (PAGA_a3353).
Step 4: 3-Deoxy-D-manno-octulosonate <=> CMP-3-deoxy-D-manno-octulosonate. CTP + 3-Deoxy-D-manno-octulosonate <=> Diphosphate + CMP-3-deoxy-D-manno-octulosonate (R03351, EC 2.7.7.38). Catalysed by 3-deoxy-manno-octulosonate cytidylyltransferase (CMP-KDO synthetase): kdsB (PAGA_a1841).

Histidine degradation, histidine => N-formiminoglutamate => glutamate (module M00045, complete in this genome):
Step 1: L-Histidine <=> Urocanate. L-Histidine <=> Urocanate + Ammonia (R01168, EC 4.3.1.3). Catalysed by histidine ammonia-lyase: hutH (PAGA_a0347), hutH (PAGA_b0765).
Step 2: Urocanate <=> 4-Imidazolone-5-propanoate. 4-Imidazolone-5-propanoate <=> Urocanate + H2O (R02914, EC 4.2.1.49). Catalysed by urocanate hydratase: hutU (PAGA_a0348).
Step 3: 4-Imidazolone-5-propanoate <=> N-Formimino-L-glutamate. 4-Imidazolone-5-propanoate + H2O <=> N-Formimino-L-glutamate (R02288, EC 3.5.2.7). Catalysed by imidazolonepropionase: hutI (PAGA_a0350).
Step 4: N-Formimino-L-glutamate <=> N-Formyl-L-glutamate. Reaction R02286. No gene is listed for this step.
Step 5: N-Formyl-L-glutamate <=> L-Glutamate. Reaction R00525. No gene is listed for this step.
* Alternative to steps 4-5: N-Formimino-L-glutamate <=> L-Glutamate. N-Formimino-L-glutamate + H2O <=> L-Glutamate + Formamide (R02285, EC 3.5.3.8). Catalysed by formiminoglutamase: hutG (PAGA_a0352).

Entner-Doudoroff pathway, glucose-6P => glyceraldehyde-3P + pyruvate (module M00008, complete in this genome):
Step 1: beta-D-Glucose 6-phosphate <=> D-Glucono-1,5-lactone 6-phosphate. Reaction R02736 (zwf), as in step 1 of module M00004.
Step 2: D-Glucono-1,5-lactone 6-phosphate <=> 6-Phospho-D-gluconate. Reaction R02035 (devB), as in step 2 of module M00004.
Step 3: 6-Phospho-D-gluconate <=> 2-Dehydro-3-deoxy-6-phospho-D-gluconate. 6-Phospho-D-gluconate <=> 2-Dehydro-3-deoxy-6-phospho-D-gluconate + H2O (R02036, EC 4.2.1.12). Catalysed by phosphogluconate dehydratase: edd (PAGA_a2190).
Step 4: 2-Dehydro-3-deoxy-6-phospho-D-gluconate <=> D-Glyceraldehyde 3-phosphate + Pyruvate (R05605, EC 4.1.2.14). Catalysed by 2-dehydro-3-deoxyphosphogluconate aldolase / (4S)-4-hydroxy-2-oxoglutarate aldolase: eda (PAGA_a1388), eda (PAGA_a2188), eda (PAGA_a2249).

Assimilatory sulfate reduction, sulfate => H2S (module M00176, complete in this genome):
Step 1: Sulfate <=> Adenylyl sulfate. ATP + Sulfate <=> Diphosphate + Adenylyl sulfate (R00529, EC 2.7.7.4). Catalysed by sulfate adenylyltransferase subunit 1: cysN (PAGA_a0287); sulfate adenylyltransferase subunit 2: cysD (PAGA_a0288).
Step 2: Adenylyl sulfate <=> 3'-Phosphoadenylyl sulfate. ATP + Adenylyl sulfate <=> ADP + 3'-Phosphoadenylyl sulfate (R00509, EC 2.7.1.25). Catalysed by adenylylsulfate kinase: cysC (PAGA_a0285).
Step 3: 3'-Phosphoadenylyl sulfate <=> Sulfite. Thioredoxin + 3'-Phosphoadenylyl sulfate <=> Thioredoxin disulfide + Sulfite + Adenosine 3',5'-bisphosphate (R02021, EC 1.8.4.8). Catalysed by phosphoadenosine phosphosulfate reductase: cysH (PAGA_a0196).
Step 4: Sulfite <=> Hydrogen sulfide. Hydrogen sulfide + 3 NADP+ + 3 H2O <=> Sulfite + 3 NADPH + 3 H+ (R00858, EC 1.8.1.2). Catalysed by sulfite reductase (NADPH) flavoprotein alpha-component: cysJ (PAGA_a0193); sulfite reductase (NADPH) hemoprotein beta-component: cysI (PAGA_a0194).

Glycine cleavage system (module M00621, complete in this genome):
Step 1: Glycine + Lipoylprotein <=> [Protein]-S8-aminomethyldihydrolipoyllysine + CO2 (R03425, EC 1.4.4.2). Catalysed by glycine cleavage system P protein (glycine dehydrogenase): gcvP (PAGA_a3250).
Step 2: [Protein]-S8-aminomethyldihydrolipoyllysine + Tetrahydrofolate <=> Dihydrolipoylprotein + 5,10-Methylenetetrahydrofolate + Ammonia (R04125, EC 2.1.2.10). Catalysed by glycine cleavage system T protein (aminomethyltransferase): gcvT (PAGA_a3252).
Step 3: Dihydrolipoylprotein <=> Lipoylprotein. Dihydrolipoylprotein + NAD+ <=> Lipoylprotein + NADH + H+ (R03815, EC 1.8.1.4). Catalysed by dihydrolipoyl dehydrogenase: pdhD.
Step 4: From the substrate of step 2: Glycine + Tetrahydrofolate <=> Ammonia + 5,10-Methylenetetrahydrofolate. Glycine + Tetrahydrofolate + NAD+ <=> 5,10-Methylenetetrahydrofolate + Ammonia + CO2 + NADH + H+ (R01221, EC 1.4.1.27). Catalysed by glycine cleavage system P protein (glycine dehydrogenase): gcvP; dihydrolipoyl dehydrogenase: pdhD; glycine cleavage system T protein (aminomethyltransferase): gcvT; glycine cleavage system H protein: gcvH (PAGA_a3251).

Galactose degradation, Leloir pathway, galactose => alpha-D-glucose-1P (module M00632, complete in this genome):
Step 1: D-Galactose <=> alpha-D-Galactose (R10619, EC 5.1.3.3). Catalysed by aldose 1-epimerase: galM (PAGA_a0245).
Step 2: alpha-D-Galactose <=> alpha-D-Galactose 1-phosphate. ATP + alpha-D-Galactose <=> ADP + alpha-D-Galactose 1-phosphate (R01092, EC 2.7.1.6). Catalysed by galactokinase: galK (PAGA_a0262), galK (PAGA_a1726).
Step 3: alpha-D-Galactose 1-phosphate + UDP-glucose <=> UDP-alpha-D-galactose + D-Glucose 1-phosphate. UDP-glucose + alpha-D-Galactose 1-phosphate <=> D-Glucose 1-phosphate + UDP-alpha-D-galactose (R00955, EC 2.7.7.12). Catalysed by UDPglucose--hexose-1-phosphate uridylyltransferase: galT (PAGA_a0263), galT (PAGA_a1725).
Step 4: UDP-alpha-D-galactose <=> UDP-glucose. UDP-glucose <=> UDP-alpha-D-galactose (R00291, EC 5.1.3.2). Catalysed by UDP-glucose 4-epimerase: galE (PAGA_a0264), galE (PAGA_a0540), galE (PAGA_a1727), galE (PAGA_b0211).

Leucine biosynthesis, 2-oxoisovalerate => 2-oxoisocaproate (module M00432, complete in this genome):
Step 1: 3-Methyl-2-oxobutanoic acid + Acetyl-CoA <=> alpha-Isopropylmalate. alpha-Isopropylmalate + CoA <=> Acetyl-CoA + 3-Methyl-2-oxobutanoic acid + H2O (R01213, EC 2.3.3.13). Catalysed by 2-isopropylmalate synthase: leuA (PAGA_a3767).
Step 2: alpha-Isopropylmalate => (2R,3S)-3-Isopropylmalate. alpha-Isopropylmalate <=> 2-Isopropylmaleate + H2O (R03968, EC 4.2.1.33). Catalysed by 3-isopropylmalate/(R)-2-methylmalate dehydratase large subunit: leuC (PAGA_a3765); 3-isopropylmalate/(R)-2-methylmalate dehydratase small subunit: leuD (PAGA_a3764). Then: (2R,3S)-3-Isopropylmalate <=> 2-Isopropylmaleate + H2O (R04001, EC 4.2.1.33). Catalysed by 3-isopropylmalate/(R)-2-methylmalate dehydratase large subunit: leuC; 3-isopropylmalate/(R)-2-methylmalate dehydratase small subunit: leuD.
Step 3: (2R,3S)-3-Isopropylmalate <=> 4-Methyl-2-oxopentanoate. (2R,3S)-3-Isopropylmalate + NAD+ <=> (2S)-2-Isopropyl-3-oxosuccinate + NADH + H+ (R04426, EC 1.1.1.85). Catalysed by 3-isopropylmalate dehydrogenase: leuB (PAGA_a3766). Then: 4-Methyl-2-oxopentanoate + CO2 <=> (2S)-2-Isopropyl-3-oxosuccinate (R01652). Non-enzymatic.

Fatty acid biosynthesis, initiation (module M00082, complete in this genome):
Step 1: Acetyl-CoA <=> Malonyl-CoA. ATP + Acetyl-CoA + HCO3- <=> ADP + Orthophosphate + Malonyl-CoA (R00742, EC 6.4.1.2). Catalysed by acetyl-CoA carboxylase, biotin carboxylase subunit: accC (PAGA_a3571); acetyl-CoA carboxylase carboxyl transferase subunit alpha: accA (PAGA_a1299); acetyl-CoA carboxylase carboxyl transferase subunit beta: accD (PAGA_a1231); acetyl-CoA carboxylase biotin carboxyl carrier protein: accB (PAGA_a3572).
Step 2: Malonyl-CoA <=> Malonyl-[acyl-carrier protein]. Malonyl-CoA + Acyl-carrier protein <=> CoA + Malonyl-[acyl-carrier protein] (R01626, EC 2.3.1.39). Catalysed by [acyl-carrier-protein] S-malonyltransferase: fabD (PAGA_a2290).
Step 3: From the substrate of step 1: Acetyl-CoA <=> Acetyl-[acyl-carrier protein]. Reaction R01624. No gene is listed for this step.
Step 4: Acetyl-[acyl-carrier protein] + Malonyl-[acyl-carrier protein] <=> Acetoacetyl-[acp]. Reaction R04355 (fabB, fabF), as in step 1 of module M00083.
* Alternative to steps 3-4: Acetyl-CoA + Malonyl-[acyl-carrier protein] <=> Acetoacetyl-[acp]. Acetyl-CoA + Malonyl-[acyl-carrier protein] <=> Acetoacetyl-[acp] + CoA + CO2 (R10707, EC 2.3.1.180). Catalysed by 3-oxoacyl-[acyl-carrier-protein] synthase III: fabH (PAGA_b0622); acetoacetyl-[acyl-carrier protein] synthase: PAGA_a2165.

dTDP-L-Rha biosynthesis, Glc-1P => dTDP-L-Rha (module M00793, complete in this genome):
Step 1: D-Glucose 1-phosphate <=> dTDP-glucose. dTTP + D-Glucose 1-phosphate <=> Diphosphate + dTDP-glucose (R02328, EC 2.7.7.24). Catalysed by glucose-1-phosphate thymidylyltransferase: rfbA (PAGA_a0516).
Step 2: dTDP-glucose <=> dTDP-4-oxo-6-deoxy-D-glucose. dTDP-glucose <=> dTDP-4-oxo-6-deoxy-D-glucose + H2O (R06513, EC 4.2.1.46). Catalysed by dTDP-glucose 4,6-dehydratase: rfbB (PAGA_a0518).
Step 3: dTDP-4-oxo-6-deoxy-D-glucose <=> dTDP-4-dehydro-beta-L-rhamnose (R06514, EC 5.1.3.13). Catalysed by dTDP-4-dehydrorhamnose 3,5-epimerase: rfbC (PAGA_a0517).
Step 4: dTDP-4-dehydro-beta-L-rhamnose <=> dTDP-L-rhamnose. dTDP-L-rhamnose + NADP+ <=> dTDP-4-dehydro-beta-L-rhamnose + NADPH + H+ (R02777, EC 1.1.1.133). Catalysed by dTDP-4-dehydrorhamnose reductase: rfbD (PAGA_a0519).

Glycogen biosynthesis, glucose-1P => glycogen/starch (module M00854, complete in this genome):
Step 1: D-Glucose 1-phosphate <=> UDP-glucose. UTP + D-Glucose 1-phosphate <=> Diphosphate + UDP-glucose (R00289, EC 2.7.7.9). Catalysed by UTP--glucose-1-phosphate uridylyltransferase: galU (PAGA_a0530), galU (PAGA_a1009).
Step 2: UDP-glucose <=> Amylose. Reaction R00292. No gene is listed for this step.
Step 3: From the substrate of step 1: D-Glucose 1-phosphate <=> ADP-glucose. ATP + D-Glucose 1-phosphate <=> Diphosphate + ADP-glucose (R00948, EC 2.7.7.27). Catalysed by glucose-1-phosphate adenylyltransferase: glgC (PAGA_b0808).
Step 4: ADP-glucose <=> Amylose. ADP-glucose + Amylose <=> ADP + Amylose (R02421, EC 2.4.1.21). Catalysed by starch synthase: glgA (PAGA_b0809).
Step 5: Amylose <=> Starch (R02110, EC 2.4.1.18). Catalysed by 1,4-alpha-glucan branching enzyme: glgB (PAGA_b0805).

Lipoic acid biosynthesis, plants and bacteria, octanoyl-ACP => dihydrolipoyl-E2/H (module M00881, complete in this genome):
Step 1: Octanoyl-[acp] <=> [Lipoyl-carrier protein E2]-N6-octanoyl-L-lysine. Octanoyl-[acp] + Lipoyl-carrier protein E2 <=> [Lipoyl-carrier protein E2]-N6-octanoyl-L-lysine + Acyl-carrier protein (R12427, EC 2.3.1.181). Catalysed by lipoyl(octanoyl) transferase: lipB (PAGA_a2575).
Step 2: [Lipoyl-carrier protein E2]-N6-octanoyl-L-lysine <=> Enzyme N6-(dihydrolipoyl)lysine. [Lipoyl-carrier protein E2]-N6-octanoyl-L-lysine + [Fe-S] cluster scaffold protein carrying a [4Fe-4S]2+ cluster + 2 S-Adenosyl-L-methionine + 2 Reduced [2Fe-2S] ferredoxin + 8 H+ <=> Enzyme N6-(dihydrolipoyl)lysine + [Fe-S] cluster scaffold protein + 2 Hydrogen sulfide + 4 Fe2+ + 2 L-Methionine + 2 5'-Deoxyadenosine + 2 Oxidized [2Fe-2S] ferredoxin (R12423, EC 2.8.1.8). Catalysed by lipoyl synthase: lipA (PAGA_a2576).
Step 3: From the substrate of step 1: Octanoyl-[acp] <=> [Glycine cleavage system H]-N6-octanoyl-L-lysine. Octanoyl-[acp] + Glycine cleavage system H <=> [Glycine cleavage system H]-N6-octanoyl-L-lysine + Acyl-carrier protein (R12428, EC 2.3.1.181). Catalysed by lipoyl(octanoyl) transferase: lipB.
Step 4: [Glycine cleavage system H]-N6-octanoyl-L-lysine <=> Dihydrolipoylprotein. [Glycine cleavage system H]-N6-octanoyl-L-lysine + [Fe-S] cluster scaffold protein carrying a [4Fe-4S]2+ cluster + 2 S-Adenosyl-L-methionine + 2 Reduced [2Fe-2S] ferredoxin + 8 H+ <=> Dihydrolipoylprotein + [Fe-S] cluster scaffold protein + 2 Hydrogen sulfide + 4 Fe2+ + 2 L-Methionine + 2 5'-Deoxyadenosine + 2 Oxidized [2Fe-2S] ferredoxin (R12424, EC 2.8.1.8). Catalysed by lipoyl synthase: lipA.
